De Novo Triacylglycerol Biosynthesis TG(16:0/20:2(11Z,14Z)/20:1(11Z)) (SMP0032768, PW033668)

Organism: Homo sapiens
Category: Metabolite Pathway / Metabolic

Description:
A triglyceride (TG, triacylglycerol, TAG, or triacylglyceride) is an ester derived from glycerol and three fatty acids. Triglycerides are the main constituents of body fat in humans and other animals, as well as vegetable fat. They are also present in the blood to enable the bidirectional transference of adipose fat and blood glucose from the liver, and are a major component of human skin oils. (Wikipedia) De novo biosynthesis of triglycerides is also known as the phosphatidic acid pathway, and it is mainly associated with the liver and adipose tissue. All membrane-localized enzymes are coloured dark green in the image. First, dihydroxyacetone phosphate (or glycerone phosphate) from glycolysis is used by the cytosolic enzyme glycerol-3-phosphate dehydrogenase [NAD(+)] to synthesize sn-glycerol 3-phosphate. Second, the mitochondrial outer membrane enzyme glycerol-3-phosphate acyltransferase esterifies an acyl-group to the sn-1 position of sn-glycerol 3-phosphate to form 1-acyl-sn-glycerol 3-phosphate (lysophosphatidic acid or LPA). The next three steps are localized to the endoplasmic reticulum membrane. The enzyme 1-acyl-sn-glycerol-3-phosphate acyltransferase converts LPA into phosphatidic acid (1,2-diacyl-sn-glycerol 3-phosphate) by esterifying an acyl-group to the sn-2 position of the glycerol backbone. Next, magnesium-dependent phosphatidate phosphatase catalyzes the conversion of phosphatidic acid into diacylglycerol. Last, the enzyme diacylglycerol O-acyltransferase synthesizes triacylglycerol from diacylglycerol and a fatty acyl-CoA.

Reactions and transport:
1. NADH + Dihydroxyacetone phosphate + Hydrogen Ion => NAD + Glycerol 3-phosphate; enzyme: Glycerol-3-phosphate dehydrogenase [NAD(+)], cytoplasmic (GPD1)
2. Palmityl-CoA + Glycerol 3-phosphate => Coenzyme A + LPA(16:0/0:0); enzyme: Glycerol-3-phosphate acyltransferase 1, mitochondrial (GPAM)
3. LPA(16:0/0:0) + Eicosadienoyl-CoA => Coenzyme A + PA(16:0/20:2(11Z,14Z)); enzyme: 1-acyl-sn-glycerol-3-phosphate acyltransferase alpha (AGPAT1)
4. Water + PA(16:0/20:2(11Z,14Z)) => DG(16:0/20:2(11Z,14Z)/0:0) + Phosphate; enzyme: Phosphatidate phosphatase LPIN1 (LPIN1)
5. Gondoyl-CoA + DG(16:0/20:2(11Z,14Z)/0:0) => Coenzyme A + TG(16:0/20:2(11Z,14Z)/20:1(11Z)); enzyme: Diacylglycerol O-acyltransferase 1 (DGAT1)

Linked pathways:
Glycolysis via Dihydroxyacetone phosphate

Proteins:
Glycerol-3-phosphate acyltransferase 1, mitochondrial (GPAM, Q9HCL2); Glycerol-3-phosphate dehydrogenase [NAD(+)], cytoplasmic (GPD1, P21695); 1-acyl-sn-glycerol-3-phosphate acyltransferase alpha (AGPAT1, Q99943); Diacylglycerol O-acyltransferase 1 (DGAT1, O75907); Phosphatidate phosphatase LPIN1 (LPIN1, Q14693)

Metabolites:
Coenzyme A; DG(16:0/20:2(11Z,14Z)/0:0); Dihydroxyacetone phosphate; Eicosadienoyl-CoA; Glycerol 3-phosphate; Gondoyl-CoA; Hydrogen Ion; LPA(16:0/0:0); NAD; NADH; PA(16:0/20:2(11Z,14Z)); Palmityl-CoA; Phosphate; TG(16:0/20:2(11Z,14Z)/20:1(11Z)); Water

References:
PMID 18238778, PMID 21873652, PMID 16214399, PMID 8944226, PMID 24549054, PMID 7772607, PMID 14702039, PMID 17974005